One subsystem of Generated by homology with MetaCyc database (JunGeng/Microbiota-D3), a genome-scale metabolic model of Bacteroides thetaiotaomicron: 10 reactions and 10 genes.

- (S)-malate <-> fumarate + H2O in the system. fumarase;fumarate hydratase;fumarase C;fumarase A;fumarase B (EC 4.2.1.2), encoded by NP_811169.1. Rhea 12463; KEGG R01082.
- fumarate + MQH2 <-> Menaquinones + succinate in the system. fumarate reductase (EC 1.3.5.4), encoded by NP_811966.1.
- acetate + ATP <-> acetyl phosphate + ADP in the system. acetate kinase (EC 2.7.2.1), encoded by NP_812604.1. Rhea 11355; KEGG R00315.
- acetyl-CoA + phosphate <-> acetyl phosphate + CoA in the system. phosphate acetyltransferase;phosphotransacetylase (EC 2.3.1.8), encoded by NP_812603.1. Rhea 19524; KEGG R00230.
- acetyl-CoA + formate <-> CoA + pyruvate in the system. pyruvate formate-lyase;pyruvate formate lyase (EC 2.3.1.54), encoded by NP_813649.1. Rhea 11847; KEGG R00212.
- NADH + H+ + pyruvate -> (R)-lactate + NAD+ in the system. D-lactate dehydrogenase (EC 1.1.1.28), encoded by NP_810488.1. Rhea 16371; KEGG R00704.
- ADP + phosphoenolpyruvate + H+ -> ATP + pyruvate in the system. pyruvate kinase (EC 2.7.1.40), encoded by NP_811753.1. Rhea 18157; KEGG R00200.
- (S)-malate + NAD+ <-> NADH + oxaloacetate + H+ in the system. malate dehydrogenase;malate dehydrogenase (NAD-linked);malate dehydrogenase (NAD) (EC 1.1.1.37), encoded by NP_812822.1. Rhea 21435; KEGG R00342.
- acetyl-CoA + oxaloacetate + H2O -> citrate + CoA + H+ in the system. citrate synthase (EC 2.3.3.16, 2.3.3.1), encoded by NP_810983.2. Rhea 16846; KEGG R00351.
- citrate <-> cis-aconitate + H2O in the system. citrate hydro-lyase;citrate dehydratase;citrate hydro-lyase (cis-aconitate-forming);aconitase;aconitate hydratase;Cytoplasmic aconitate hydratase, encoded by NP_810985.1. Rhea 10231; KEGG R01325.

Genes: NP_811169.1, NP_810488.1, NP_810983.2, NP_810985.1, NP_812604.1, NP_811966.1, NP_813649.1, NP_812603.1, NP_811753.1, NP_812822.1

Subsystem: mixed acid fermentation